One subsystem of KBase model GCF_000011445.1, a genome-scale metabolic model of Mycoplasma mycoides subsp. mycoides SC str. PG1: 5 reactions and 2 genes.
The model file names no subsystems; reactions are grouped by the subsystem or pathway that their identifiers have in BiGG, VMH, KEGG or MetaCyc, so a group may be only a fragment of its pathway.

1. 5,10-methylenetetrahydrofolate:NADP+ oxidoreductase, EC 1.5.1.5
   NADP + 5-10-Methylenetetrahydrofolate <=> NADPH + 5-10-Methenyltetrahydrofolate  (cytosol)
   Genes: MSC_0758

2. 5,10-Methenyltetrahydrofolate 5-hydrolase(decyclizing), EC 3.5.4.9
   H2O + 5-10-Methenyltetrahydrofolate <=> H+ + 10-Formyltetrahydrofolate  (cytosol)
   Genes: MSC_0758

3. 5-Formyltetrahydrofolate cyclo-ligase (ADP-forming), EC 6.3.3.2
   ATP + 5-Formyltetrahydrofolate => ADP + Phosphate + 5-10-Methenyltetrahydrofolate  (cytosol)
   Genes: MSC_0503

4. 5-methyltetrahydrofolate:NAD+ oxidoreductase, EC 1.5.1.20
   NADH + H+ + 5-10-Methylenetetrahydrofolate => NAD + 5-Methyltetrahydrofolate  (cytosol)

5. 5,6,7,8-Tetrahydrofolate:NADP+ oxidoreductase, EC 1.5.1.3
   NADPH + H+ + Dihydrofolate => NADP + Tetrahydrofolate  (cytosol)

Genes: MSC_0758, MSC_0503

Subsystem: One carbon pool by folate